Oxidative Phosphorylation in Borrelia duttonii Ly
Subsystem of KBase model GCF_000019685.1, a genome-scale metabolic model of Borrelia duttonii Ly. It holds 5 reactions and 3 genes.
The model file names no subsystems; reactions are grouped by the subsystem or pathway that their identifiers have in BiGG, VMH, KEGG or MetaCyc, so a group may be only a fragment of its pathway.

1. NADH dehydrogenase (menaquinone-8 & 0 protons) (rxn08971_c0), EC 1.6.5.3
   NADH + H+ + Menaquinone 8 → NAD + Menaquinol 8  (cytosol)
   Genes: BDU_RS03640

2. quinone reductase (rxn08976_c0), EC 1.6.5.2, 1.6.5.3
   NADH + H+ + 2-Demethylmenaquinone 8 → NAD + 2-Demethylmenaquinol 8  (cytosol)
   Genes: BDU_RS03640

3. lactate oxidation (rxn08792_c0), EC 1.1.2.3
   L-Lactate + Ubiquinone-8 → Pyruvate + Ubiquinol-8  (cytosol)
   Genes: BDU_RS00445

4. glycerol-3-phosphate dehydrogenase (menaquinone-8) (rxn08557_c0), EC 1.1.99.5
   Glycerol-3-phosphate + Menaquinone 8 → Glycerone-phosphate + Menaquinol 8  (cytosol)
   Genes: BDU_RS01215

5. L-Lactate dehydrogenase (menaquinone) (rxn08793_c0), EC 1.1.2.3
   L-Lactate + Menaquinone 8 → Pyruvate + Menaquinol 8  (cytosol)
   Genes: BDU_RS00445